Purine synthesis in Enterococcus faecalis E99
Subsystem of AGORA2 Enterococcus faecalis E99, a genome-scale metabolic model of Enterococcus faecalis E99, version 2.01. It holds 11 reactions and 13 genes.

1. adenylsuccinate lyase, EC 4.3.2.2
   N6-(1,2-Dicarboxyethyl)-AMP <=> AMP + Fumarate  (cytosol)
   Genes: WM9_RS16695

2. adenylosuccinate lyase, EC 4.3.2.2
   (S)-2-[5-Amino-1-(5-phospho-D-ribosyl)imidazole-4-carboxamido]succinate <=> 5-Amino-1-(5-Phospho-D-ribosyl)imidazole-4-carboxamide + Fumarate  (cytosol)
   Genes: WM9_RS16695

3. Phosphoribosylaminoimidazolecarboxamide Formyltransferase, EC 2.1.2.3
   10-Formyltetrahydrofolate + 5-Amino-1-(5-Phospho-D-ribosyl)imidazole-4-carboxamide <=> 5-Formamido-1-(5-phospho-D-ribosyl)imidazole-4-carboxamide + 5,6,7,8-Tetrahydrofolate  (cytosol)
   Genes: 1169284.3.1724_12.peg

4. IMP Cyclohydrolase, EC 2.1.2.3, 3.5.4.10
   H2O + IMP <=> 5-Formamido-1-(5-phospho-D-ribosyl)imidazole-4-carboxamide  (cytosol)
   Genes: 1169284.3.1724_12.peg

5. Glutamine Phosphoribosyldiphosphate Amidotransferase, EC 2.4.2.14
   L-glutamine + H2O + 5-Phospho-alpha-D-ribose 1-diphosphate => L-glutamate + Diphosphate + 5-Phospho-beta-D-ribosylamine  (cytosol)
   Genes: 1169284.3.1727.peg

6. phosphoribosylglycinamide synthetase, EC 6.3.4.13
   ATP + Glycine + 5-Phospho-beta-D-ribosylamine => ADP + N1-(5-Phospho-D-ribosyl)glycinamide + H+ + phosphate  (cytosol)
   Genes: 1169284.3.1723.peg

7. phosphoribosylglycinamide formyltransferase, irreversible, EC 2.1.2.2
   10-Formyltetrahydrofolate + N1-(5-Phospho-D-ribosyl)glycinamide => N2-Formyl-N1-(5-phospho-D-ribosyl)glycinamide + H+ + 5,6,7,8-Tetrahydrofolate  (cytosol)
   Genes: 1169284.3.1725_3.peg

8. Phosphoribosylformylglycinamidine Synthase, EC 6.3.5.3
   ATP + N2-Formyl-N1-(5-phospho-D-ribosyl)glycinamide + L-glutamine + H2O => ADP + 2-(Formamido)-N1-(5-phospho-D-ribosyl)acetamidine + L-glutamate + H+ + phosphate  (cytosol)
   Genes: 1169284.3.1728_5.peg or 1169284.3.1729_6.peg or 1169284.3.1730_7.peg

9. phosphoribosylaminoimidazole synthase, EC 6.3.3.1
   ATP + 2-(Formamido)-N1-(5-phospho-D-ribosyl)acetamidine => ADP + 5-amino-1-(5-phospho-D-ribosyl)imidazole + 2 H+ + phosphate  (cytosol)
   Genes: 1169284.3.1726_8.peg

10. Phosphoribosylaminoimidazole carboxylase, EC 4.1.1.21
   5-amino-1-(5-phospho-D-ribosyl)imidazole + ATP + Bicarbonate => 5-amino-1-(5-phospho-D-ribosyl)imidazole-4-carboxylate + ADP + H+ + phosphate  (cytosol)
   Genes: 1169284.3.1732_9.peg or 1169284.3.1733_22.peg or 1169284.3.2145_9.peg

11. phosphoribosylaminoimidazolesuccinocarboxamide synthase, EC 6.3.2.6
   5-amino-1-(5-phospho-D-ribosyl)imidazole-4-carboxylate + L-aspartate + ATP => (S)-2-[5-Amino-1-(5-phospho-D-ribosyl)imidazole-4-carboxamido]succinate + ADP + H+ + phosphate  (cytosol)
   Genes: 1169284.3.1731_10.peg

Genes: WM9_RS16695, 1169284.3.1724_12.peg, 1169284.3.1732_9.peg, 1169284.3.1733_22.peg, 1169284.3.2145_9.peg, 1169284.3.1725_3.peg, 1169284.3.1727.peg, 1169284.3.1723.peg, 1169284.3.1726_8.peg, 1169284.3.1731_10.peg, 1169284.3.1728_5.peg, 1169284.3.1729_6.peg, 1169284.3.1730_7.peg